SRR9220617.asm1 (Gibbons-Lab/2021_microbiome_course_data): Glycine, serine and threonine metabolism
Organism: an organism or community that the file does not name
8 reactions and 14 genes.
The model file names no subsystems; reactions are grouped by the subsystem or pathway that their identifiers have in BiGG, VMH, KEGG or MetaCyc, so a group may be only a fragment of its pathway.

- Choline + Nicotinamide adenine dinucleotide phosphate => Betaine aldehyde + H+ + Nicotinamide adenine dinucleotide phosphate - reduced in the cytosol. CHOLD3, encoded by k141_179_45 or k141_22_20.
- Betaine aldehyde + Flavin adenine dinucleotide oxidized + H2O => Flavin adenine dinucleotide reduced + Glycine betaine + H+ in the cytosol. BEF, encoded by k141_134_178.
- Betaine aldehyde + H2O + Nicotinamide adenine dinucleotide => Glycine betaine + 2 H+ + Nicotinamide adenine dinucleotide - reduced in the cytosol. Betaine-aldehyde dehydrogenase (EC 1.2.1.8), encoded by k141_121_22 or k141_134_177.
- L-2,4-Diaminobutanoate + 2-Oxoglutarate + H+ => L-Aspartate 4-semialdehyde + L-Glutamate in the cytosol. DABAAT (EC 2.6.1.76), encoded by k141_124_62.
- Glycine + H+ + Lipoylprotein S2X => S Aminomethyldihydrolipoylprotein CH6NS2X + CO2 in the cytosol. Glycine-cleavage complex (EC 1.4.4.2), encoded by k141_165_83 or (k141_165_81 and k141_165_83) or (k141_165_82 and k141_165_83) or (k141_165_82 and k141_165_83 and k141_86_279).
- 2-Oxobutanoate + Coenzyme A + Nicotinamide adenine dinucleotide => CO2 + Nicotinamide adenine dinucleotide - reduced + Propanoyl-CoA in the cytosol. 2-Oxobutanoate dehydrogenase, cytosolic, encoded by (k141_134_184 and k141_86_278) or (k141_86_278 and k141_86_279).
- L-Serine <=> D-Serine in the cytosol. Serine racemase (EC 5.1.1.10, 5.1.1.18), encoded by k141_188_47.
- L-Serine => H+ + Ammonia + Pyruvate in the cytosol. L-serine ammonia-lyase (EC 4.3.1.15, 4.3.1.17, 4.3.1.19), encoded by k141_26_8.